One subsystem of AGORA2 Escherichia coli KTE131, a genome-scale metabolic model of Escherichia coli KTE131, version 2.01: 31 reactions and 35 genes.

1. Glucosyltransferase IV, reversible, EC 2.4.1.-
   phosphate + Sucrose <=> D-Fructose + D-Glucose 1-phosphate  (cytosol)
   Genes: WP_001298107.1

2. 3-deoxy-D-manno-octulosonic-acid 8-phosphate synthease, reversible, EC 2.5.1.55
   D-Arabinose 5-phosphate + H2O + Phosphoenolpyruvate <=> 3-Deoxy-D-manno-octulosonate 8-phosphate + phosphate  (cytosol)
   Genes: WIU_RS16770

3. 3-deoxy-manno-octulosonate-8-phosphatase, EC 3.1.3.45
   H2O + 3-Deoxy-D-manno-octulosonate 8-phosphate => 3-Deoxy-D-manno-2-octulosonate + phosphate  (cytosol)
   Genes: WIU_RS07070

4. 3-deoxy-manno-octulosonate cytidylyltransferase, EC 2.7.7.38
   CTP + 3-Deoxy-D-manno-2-octulosonate => CMP-3-deoxy-D-manno-octulosonate + Diphosphate  (cytosol)
   Genes: (WP_000030760.1 or WIU_RS08360 or WP_000011611.1 or WIU_RS18305) or (WP_000922441.1 or WIU_RS16040 or WIU_RS21905)

5. 3-deoxy-D-manno-octulosonic acid transferase, EC 2.4.99.13
   CMP-3-deoxy-D-manno-octulosonate + KDO-lipid IV(A) <=> CMP + H+ + KDO(2)-lipid IV(A)  (cytosol)

6. Endotoxin Synthesis (lauroyl transferase), EC 2.3.1.-
   Dodecanoyl-ACP (n-C12:0ACP) + KDO(2)-lipid IV(A) => acyl carrier protein + KDO(2)-lipid IV(A) with laurate  (cytosol)
   Genes: WIU_RS14150 or WIU_RS17750 or WP_001298354.1 or WIU_RS11080 or WIU_RS21425

7. Endotoxin Synthesis (myristoyl transferase), EC 2.3.1.-
   KDO(2)-lipid IV(A) with laurate + Myristoyl-ACP (n-C14:0ACP) => acyl carrier protein + KDO(2)-lipid (A)  (cytosol)
   Genes: WP_001296141.1

8. heptosyltransferase I (LPS core synthesis), EC 2.4.1.-
   ADP-L-glycero-D-manno-heptose + KDO(2)-lipid (A) => ADP + H+ + heptosyl-kdo2-lipidA  (cytosol)
   Genes: WIU_RS04990

9. heptosyltransferase II (LPS core synthesis), EC 2.4.1.-
   ADP-L-glycero-D-manno-heptose + heptosyl-kdo2-lipidA => ADP + H+ + heptosyl-heptosyl-kdo2-lipidA  (cytosol)
   Genes: WIU_RS04995

10. LPS heptose kinase I (LPS core synthesis), EC 2.7.1.166
   ATP + heptosyl-heptosyl-kdo2-lipidA => ADP + H+ + phospho-heptosyl-heptosyl-kdo2-lipidA  (cytosol)
   Genes: WIU_RS04955

11. heptosyltransferase III (LPS core synthesis), EC 2.4.1.-
   ADP-L-glycero-D-manno-heptose + phospho-heptosyl-heptosyl-kdo2-lipidA => ADP + H+ + heptosyl-phospho-heptosyl-heptosyl-kdo2-lipidA  (cytosol)
   Genes: WIU_RS04945

12. LPS heptose kinase II (LPS core synthesis), EC 2.7.1.167
   ATP + heptosyl-phospho-heptosyl-heptosyl-kdo2-lipidA => ADP + H+ + phospho-heptosyl-phospho-heptosyl-heptosyl-kdo2-lipidA  (cytosol)
   Genes: WIU_RS04970

13. 3-deoxy-D-manno-octulosonic acid transferase III (LPS core biosynthesis), EC 2.4.99.12
   CMP-3-deoxy-D-manno-octulosonate + phospho-heptosyl-phospho-heptosyl-heptosyl-kdo2-lipidA => CMP + H+ + kdo-phospho-heptosyl-phospho-heptosyl-heptosyl-kdo2-lipidA  (cytosol)

14. rhamnosyltransferase I (LPS core biosynthesis), EC 2.4.1.-
   dTDP-L-rhamnose + kdo-phospho-heptosyl-phospho-heptosyl-heptosyl-kdo2-lipidA => dTDP + H+ + inner core oligosaccharide lipid A (E coli)  (cytosol)

15. glucosyltransferase I (LPS core synthesis), EC 2.4.1.-
   inner core oligosaccharide lipid A (E coli) + UDPglucose => glucosyl-inner core oligosaccharide lipid A + H+ + UDP  (cytosol)
   Genes: WIU_RS04950

16. galactosyltransferase I (LPS core synthesis), EC 2.4.1.-
   glucosyl-inner core oligosaccharide lipid A + UDPglucose => galactosyl-glucosyl-inner core oligosaccharide lipid A + H+ + UDP  (cytosol)

17. glucosyltransferase II (LPS core synthesis), EC 2.4.1.-
   galactosyl-glucosyl-inner core oligosaccharide lipid A + UDPglucose => glucosyl-galactosyl-glucosyl-inner core oligosaccharide lipid A + H+ + UDP  (cytosol)

18. glucosyltransferase III (LPS core synthesis), EC 2.4.1.-
   glucosyl-galactosyl-glucosyl-inner core oligosaccharide lipid A + UDPglucose => glucosyl-glucosyl-galactosyl-glucosyl-inner core oligosaccharide lipid A + H+ + UDP  (cytosol)
   Genes: WIU_RS04975

19. heptosyltransferase IV (LPS core synthesis), EC 2.4.1.56
   ADP-L-glycero-D-manno-heptose + glucosyl-glucosyl-galactosyl-glucosyl-inner core oligosaccharide lipid A => ADP + core oligosaccharide lipid A + H+  (cytosol)

20. 3-deoxy-D-manno-octulosonic acid transferase, EC 2.4.99.12
   CMP-3-deoxy-D-manno-octulosonate + 2,3,23-Tetrakis(beta-hydroxymyristoyl)-D-glucosaminyl-1,6-beta-D-glucosamine 1,4-bisphosphate => CMP + H+ + KDO-lipid IV(A)  (cytosol)

21. sedoheptulose 7-phosphate isomerase (reversible), EC 5.3.1.-
   Sedoheptulose 7-phosphate <=> D-Glycero-D-manno-heptose 7-phosphate  (cytosol)

22. D-glycero-D-manno-heptose 7-phosphate kinase, EC 2.7.1.167, 2.7.7.70
   ATP + D-Glycero-D-manno-heptose 7-phosphate => ADP + D-Glycero-D-manno-heptose 1,7-bisphosphate + H+  (cytosol)

23. D-glycero-D-manno-heptose 1,7-bisphosphate phosphatase, EC 3.1.3.82, 3.1.3.83
   D-Glycero-D-manno-heptose 1,7-bisphosphate + H2O => D-Glycero-D-manno-heptose 1-phosphate + phosphate  (cytosol)
   Genes: WIU_RS21775 or WP_001298457.1

24. D-glycero-D-manno-hepose 1-phosphate adenyltransferase, EC 2.7.1.167, 2.7.7.70
   ATP + D-Glycero-D-manno-heptose 1-phosphate + H+ => ADP-D-glycero-D-manno-heptose + Diphosphate  (cytosol)

25. ADP-D-glycero-D-manno-heptose epimerase, EC 5.1.3.20
   ADP-D-glycero-D-manno-heptose => ADP-L-glycero-D-manno-heptose  (cytosol)
   Genes: WIU_RS05000 or WP_001298082.1

26. dTDP-4-dehydrorhamnose reductase, reversible, EC 1.1.1.133
   dTDP-4-dehydro-6-deoxy-L-mannose(2-) + H+ + NADPH <=> dTDP-L-rhamnose + NADP+  (cytosol)

27. UDP-3-O-acetylglucosamine deacetylase, EC 3.5.1.108
   H2O + UDP-3-O-(3-hydroxytetradecanoyl)-N-acetylglucosamine => Acetate + UDP-3-O-(3-hydroxytetradecanoyl)-D-glucosamine  (cytosol)
   Genes: WP_000595482.1 or WIU_RS22305

28. UDP-3-O-(3-hydroxymyristoyl)glucosamine acyltransferase, EC 2.3.1.191
   (R)-3-Hydroxytetradecanoyl-[acyl-carrier protein] + UDP-3-O-(3-hydroxytetradecanoyl)-D-glucosamine => acyl carrier protein + H+ + UDP-2,3-bis(3-hydroxytetradecanoyl)glucosamine  (cytosol)
   Genes: WIU_RS21885

29. Lipid A disaccaride synthase, EC 2.4.1.182
   2,3-Bis(3-hydroxytetradecanoyl)-beta-D-glucosaminyl 1-phosphate + UDP-2,3-bis(3-hydroxytetradecanoyl)glucosamine => H+ + Lipid A Disaccharide + UDP  (cytosol)
   Genes: WP_000139678.1 or WIU_RS21870

30. Tetraacyldisaccharide 4kinase, EC 2.7.1.130
   ATP + Lipid A Disaccharide => ADP + H+ + 2,3,23-Tetrakis(beta-hydroxymyristoyl)-D-glucosaminyl-1,6-beta-D-glucosamine 1,4-bisphosphate  (cytosol)
   Genes: WIU_RS18320 or WP_000570509.1

31. UDP-sugar hydrolase, EC 3.6.1.45
   H2O + UDP-2,3-bis(3-hydroxytetradecanoyl)glucosamine => 2 H+ + 2,3-Bis(3-hydroxytetradecanoyl)-beta-D-glucosaminyl 1-phosphate + UMP  (cytosol)
   Genes: WIU_RS20105

Subsystem: Lipopolysaccharide biosynthesis